Organism: Bos taurus
Category: Metabolite Pathway / Metabolic
Propagated by homology from SMP0016341

Summary
A triglyceride (TG, triacylglycerol, TAG, or triacylglyceride) is an ester derived from glycerol and three fatty acids. Triglycerides are the main constituents of body fat in humans and other animals, as well as vegetable fat. They are also present in the blood to enable the bidirectional transference of adipose fat and blood glucose from the liver, and are a major component of human skin oils. (Wikipedia) De novo biosynthesis of triglycerides is also known as the phosphatidic acid pathway, and it is mainly associated with the liver and adipose tissue. All membrane-localized enzymes are coloured dark green in the image. First, dihydroxyacetone phosphate (or glycerone phosphate) from glycolysis is used by the cytosolic enzyme glycerol-3-phosphate dehydrogenase [NAD(+)] to synthesize sn-glycerol 3-phosphate. Second, the mitochondrial outer membrane enzyme glycerol-3-phosphate acyltransferase esterifies an acyl-group to the sn-1 position of sn-glycerol 3-phosphate to form 1-acyl-sn-glycerol 3-phosphate (lysophosphatidic acid or LPA). The next three steps are localized to the endoplasmic reticulum membrane. The enzyme 1-acyl-sn-glycerol-3-phosphate acyltransferase converts LPA into phosphatidic acid (1,2-diacyl-sn-glycerol 3-phosphate) by esterifying an acyl-group to the sn-2 position of the glycerol backbone. Next, magnesium-dependent phosphatidate phosphatase catalyzes the conversion of phosphatidic acid into diacylglycerol. Last, the enzyme diacylglycerol O-acyltransferase synthesizes triacylglycerol from diacylglycerol and a fatty acyl-CoA.

Proteins
Glycerol-3-phosphate dehydrogenase [NAD(+)], cytoplasmic (GPD1, Q5EA88)

Metabolites
Coenzyme A; DG(14:0/22:0/0:0); Dihydroxyacetone phosphate; Docosanoyl-CoA; Glycerol 3-phosphate; Hydrogen Ion; LysoPA(14:0/0:0); Meadoyl-CoA; NAD; NADH; PA(14:0/22:0); Phosphate; Tetradecanoyl-CoA ; TG(14:0/22:0/20:3(5Z,8Z,11Z)); Water

Reactions among these elements
1. Dihydroxyacetone phosphate + NADH => Glycerol 3-phosphate + NAD; enzyme: Glycerol-3-phosphate dehydrogenase [NAD(+)], cytoplasmic (GPD1)
2. Tetradecanoyl-CoA  + Glycerol 3-phosphate => Coenzyme A + LysoPA(14:0/0:0); enzyme: Glycerol-3-phosphate acyltransferase (GNPAT), glycerol-3-phosphate acyltransferase
3. LysoPA(14:0/0:0) + Docosanoyl-CoA => Coenzyme A + PA(14:0/22:0); enzyme: 1-Acyl-sn-glycerol-3-phosphate acyltransferase (AGPAT1)
4. PA(14:0/22:0) + Water => DG(14:0/22:0/0:0) + Phosphate; enzyme: Phosphatidate phosphatase
5. DG(14:0/22:0/0:0) + Meadoyl-CoA => TG(14:0/22:0/20:3(5Z,8Z,11Z)) + Coenzyme A; enzyme: Diacylglycerol O-acyltransferase

References
PMID 16305752, PMID 16276094, PMID 11860120, PMID 19393038, PMID 11827942, PMID 12077321

Pathway: De Novo Triacylglycerol Biosynthesis TG(14:0/22:0/20:3(5Z,8Z,11Z)) (SMP0151099)